Arg/N-end rule pathway (eukaryotic) in an organism or community that the file does not name
Subsystem of Prokaryote_Universal (emmamglass/reconstructor), a genome-scale metabolic model of an organism or community that the file does not name. It holds 11 reactions.
The model file names no subsystems; reactions are grouped by the subsystem or pathway that their identifiers have in BiGG, VMH, KEGG or MetaCyc, so a group may be only a fragment of its pathway.

- H2O + N-Ac-L-methionyl-L-asparaginyl-Protein ⇌ N-Acetylmethionine + (2S)-2,4-diamino-4-oxobutanoyl in the cytosol. rxn44930_c, no gene assigned.
- H2O + Ac-Met-Gln residue ⇌ N-Acetylmethionine + (2S)-5-amino-2-ammonio-5-oxopentanoyl in the cytosol. rxn46693_c, no gene assigned.
- H2O + (2S)-5-amino-2-ammonio-5-oxopentanoyl ⇌ NH3 + (2S)-2-ammonio-4-carboxylatobutanoyl in the cytosol. rxn42650_c (EC 3.5.1.122), no gene assigned.
- H2O + (2S)-2,4-diamino-4-oxobutanoyl ⇌ NH3 + (2S)-2-ammonio-3-carboxylatopropanoyl in the cytosol. rxn47146_c (EC 3.5.1.121), no gene assigned.
- Charged-ARG-tRNAs + (2S)-2-ammonio-3-carboxylatopropanoyl ⇌ H+ + ARG-tRNAs + L-arginyl-L-aspartyl-Peptides in the cytosol. rxn46797_c, no gene assigned.
- Charged-ARG-tRNAs + N-terminal-L-cysteine-sulfinate ⇌ H+ + ARG-tRNAs + L-arginyl-3-sulfino-L-alaninyl-Peptides in the cytosol. rxn43081_c, no gene assigned.
- Charged-ARG-tRNAs + N-terminal-L-cysteine-sulfonate ⇌ H+ + ARG-tRNAs + L-arginyl-3-sulfo-L-alaninyl-Peptides in the cytosol. rxn44922_c, no gene assigned.
- H2O + L-methionyl-L-cysteinyl-Protein ⇌ L-Methionine + (2R)-2-ammonio-3-sulfanylpropanoyl in the cytosol. rxn45905_c, no gene assigned.
- H2O2 + (2R)-2-ammonio-3-sulfanylpropanoyl ⇌ H2O + N-terminal-L-alanine-sulfenate in the cytosol. rxn45099_c, no gene assigned.
- H2O2 + N-terminal-L-alanine-sulfenate ⇌ H2O + H+ + N-terminal-L-cysteine-sulfinate in the cytosol. rxn46687_c, no gene assigned.
- H2O2 + N-terminal-L-cysteine-sulfinate ⇌ H2O + N-terminal-L-cysteine-sulfonate in the cytosol. rxn42397_c, no gene assigned.